AGORA2 Escherichia coli KTE61: Heme synthesis
Organism: Escherichia coli KTE61
9 reactions and 11 genes.

reaction | equation | compartment | EC | gene rule | PMID
Ferrochelatase, Cytosol | Fe2+ + Protoporphyrin -> 2 H+ + Protoheme | cytosol | - | A1SU_RS19870 | -
Heme O synthase | Farnesyl diphosphate + H2O + Protoheme -> Heme O + Diphosphate | cytosol | 2.5.1.- | A1SU_RS20100 | -
glutamate-1-semialdehyde aminotransferase | L-Glutamate 1-semialdehyde <-> 5-Amino-4-oxopentanoate | cytosol | 5.4.3.8 | A1SU_RS21495 | -
Porphobilinogen Synthase | 2 5-Amino-4-oxopentanoate -> 2 H2O + H+ + Porphobilinogen | cytosol | 4.2.1.24 | A1SU_RS07030 or A1SU_RS20365 | -
Hydroxymethylbilane Synthase | H2O + 4 Porphobilinogen -> Hydroxymethylbilane + 4 Ammonium | cytosol | 2.5.1.61, 4.3.1.8 | A1SU_RS02735 | -
Uroporphyrinogen-Iii Synthase | Hydroxymethylbilane -> H2O + Uroporphyrinogen III | cytosol | 4.2.1.75 | A1SU_RS02740 or (WP_016239455.1 or A1SU_RS20520) | -
Uroporphyrinogen Decarboxylase (Uroporphyrinogen Iii) | 4 H+ + Uroporphyrinogen III -> 4 CO2 + Coproporphyrinogen III | cytosol | 4.1.1.37 | A1SU_RS01450 | -
Coproporphyrinogen Oxidase (O2 Required) | Coproporphyrinogen III + 2 H+ + O2 -> 2 CO2 + 2 H2O + Protoporphyrinogen IX | cytosol | 1.3.3.3 | A1SU_RS09900 | -
uroporphyrinogen decarboxylase (uroporphyrinogen I) | UroporphyrinogenI + 4 H+ -> 4 CO2 + Coproporphyrinogen I | cytosol | 4.1.1.37 | A1SU_RS01450 | -